One subsystem of 291644.0 (lanl/friendlyNets), a genome-scale metabolic model of Bacteroides salyersiae: 74 reactions and 71 genes.
The model file names no subsystems; reactions are grouped by the subsystem or pathway that their identifiers have in BiGG, VMH, KEGG or MetaCyc, so a group may be only a fragment of its pathway.

- H+ [extracellular space] + Adenosine [extracellular space] <=> Adenosine [cytosol] + H+ [cytosol]. ADNt2r, encoded by RB604_RS09430 [WP_005925070.1].
- Urea [extracellular space] <=> Urea [cytosol]. Urea transport via facilitate diffusion, encoded by WP_130059890.1.
- H2 [cytosol] + Ubiquinone-8 [cytosol] + 2 H+ [cytosol] => Ubiquinol-8 [cytosol] + 2 H+ [extracellular space]. hydrogenase (ubiquinone-8: 2 protons) (periplasm) (EC 1.18.99.1), encoded by WP_264379889.1.
- Pb [cytosol] + H2O [cytosol] + ATP [cytosol] => Pb [extracellular space] + ADP [cytosol] + Phosphate [cytosol] + H+ [cytosol]. Lead (Pb+2) ABC transporter, encoded by WP_021936203.1 or WP_217739620.1.
- Deoxyuridine [extracellular space] + H+ [extracellular space] <=> Deoxyuridine [cytosol] + H+ [cytosol]. deoxyuridine transport in via proton symport (periplasm), encoded by RB604_RS09430 [WP_005925070.1].
- PPi [cytosol] + H+ [cytosol] => PPi [extracellular space] + H+ [extracellular space]. phosphate ABC transporter permease protein, encoded by RB604_RS20650 [WP_025819003.1] or RB604_RS17495 [WP_005930870.1].
- Cd2+ [cytosol] + H2O [cytosol] + ATP [cytosol] => Cd2+ [extracellular space] + ADP [cytosol] + Phosphate [cytosol] + H+ [cytosol]. Cadmium-translocating P-type ATPase (EC 3.6.3.3, 3.6.3.46, 3.A.3.-.-), encoded by WP_021936203.1 or WP_217739620.1.
- Cbl [extracellular space] + H2O [cytosol] + ATP [cytosol] => Cbl [cytosol] + ADP [cytosol] + Phosphate [cytosol] + H+ [cytosol]. Cob(1)alamin transport via ABC system (periplasm) (EC 3.6.3.33), encoded by WP_224203939.1 or WP_007481496.1 or WP_264380222.1 or WP_264380221.1.
- Inosine [extracellular space] + H+ [extracellular space] <=> H+ [cytosol] + Inosine [cytosol]. INSt2r, encoded by RB604_RS09430 [WP_005925070.1].
- L-Glutamate [extracellular space] + Na+ [extracellular space] <=> Na+ [cytosol] + L-Glutamate [cytosol]. Na+/glutamate symport, encoded by WP_151872340.1.
- L-Glutamate [extracellular space] + H+ [extracellular space] <=> L-Glutamate [cytosol] + H+ [cytosol]. GLUt2, encoded by WP_151872340.1.
- Cytidine [extracellular space] + H+ [extracellular space] <=> H+ [cytosol] + Cytidine [cytosol]. Transport of cytidine, extracellular, encoded by RB604_RS09430 [WP_005925070.1].
- Thymidine [extracellular space] + H+ [extracellular space] <=> Thymidine [cytosol] + H+ [cytosol]. Transport of thymidine, extracellular, encoded by RB604_RS09430 [WP_005925070.1].
- L-Arabinose [extracellular space] + H+ [extracellular space] <=> L-Arabinose [cytosol] + H+ [cytosol]. L-arabinose transport via proton symport, encoded by WP_224206223.1 or WP_021935650.1.
- chromate [cytosol] + H+ [extracellular space] <=> chromate [extracellular space] + H+ [cytosol]. chromate transport out via proton antiport (EC 2.A.51.-.-), encoded by RB604_RS19710 [WP_005929693.1] or WP_264380459.1 or WP_021935596.1.
- NH3 [extracellular space] <=> NH3 [cytosol]. Ammonia transport via diffusion, encoded by WP_224205875.1.
- K+ [extracellular space] + H+ [extracellular space] <=> K+ [cytosol] + H+ [cytosol]. potassium irreversible transport via proton symporter (EC 2.A.37.-.-), encoded by RB604_RS08275 [WP_025818954.1] or trkA [WP_005925671.1].
- Phosphate [extracellular space] + H2O [cytosol] + ATP [cytosol] => ADP [cytosol] + 2 Phosphate [cytosol] + H+ [cytosol]. phosphate-transporting ATPase (EC 3.6.3.27, 3.A.1.7.-, 7.3.2.1), encoded by WP_264380176.1 or WP_025819538.1 or WP_005931094.1 or WP_264379924.1 or WP_264380645.1 or WP_264380644.1 or pstA [WP_005931092.1].
- 0.5 O2 [cytosol] + 2.5 H+ [cytosol] + Ubiquinol-8 [cytosol] => H2O [cytosol] + 2.5 H+ [extracellular space] + Ubiquinone-8 [cytosol]. cytochrome oxidase bo3 (ubiquinol-8: 2.5 protons), encoded by RB604_RS03765 [WP_005928255.1] or (cydB [WP_005932319.1] and WP_264379889.1).
- Deoxyadenosine [extracellular space] + H+ [extracellular space] <=> Deoxyadenosine [cytosol] + H+ [cytosol]. Transport of deoxyadenosine, extracellular, encoded by RB604_RS09430 [WP_005925070.1].
- Zn2+ [extracellular space] + H2O [cytosol] + ATP [cytosol] => Zn2+ [cytosol] + ADP [cytosol] + Phosphate [cytosol] + H+ [cytosol]. zinc transport via ABC system (EC 3.A.1.15.-, 7.2.2.s), encoded by WP_264379989.1 or WP_005927852.1 or RB604_RS07870 [WP_005925900.1].
- Uridine [extracellular space] + H+ [extracellular space] <=> H+ [cytosol] + Uridine [cytosol]. Uridine permease, encoded by RB604_RS09430 [WP_005925070.1].
- Deoxycytidine [extracellular space] + H+ [extracellular space] <=> H+ [cytosol] + Deoxycytidine [cytosol]. Transport of deoxycytidine, extracellular, encoded by RB604_RS09430 [WP_005925070.1].
- Spermidine [extracellular space] + H2O [cytosol] + ATP [cytosol] => ADP [cytosol] + Phosphate [cytosol] + H+ [cytosol] + Spermidine [cytosol]. spermidine transport via ABC system (EC 3.6.3.31), encoded by RB604_RS16890 [WP_005931197.1] or RB604_RS16885 [WP_005931200.1] or RB604_RS16895 [WP_085930798.1].
- Xylose [extracellular space] + H+ [extracellular space] <=> H+ [cytosol] + Xylose [cytosol]. D-xylose transport in via proton symport, encoded by WP_224206223.1 or WP_021935650.1 or WP_264379622.1 or RB604_RS04215 [WP_055293936.1].
- L-Aspartate [extracellular space] + H+ [extracellular space] <=> L-Aspartate [cytosol] + H+ [cytosol]. Aspartate-H+ symport, encoded by WP_151872340.1.
- Butyro-betaine [extracellular space] + H2O [cytosol] + ATP [cytosol] => Butyro-betaine [cytosol] + ADP [cytosol] + Phosphate [cytosol] + H+ [cytosol]. Butyro-betaine ABC transport, encoded by RB604_RS19775 [WP_005929659.1] and WP_130059360.1 and WP_264380496.1.
- Deoxyguanosine [extracellular space] + H+ [extracellular space] <=> H+ [cytosol] + Deoxyguanosine [cytosol]. deoxyguanosine transport in via proton symport (periplasm), encoded by RB604_RS09430 [WP_005925070.1].
- Putrescine [extracellular space] + H2O [cytosol] + ATP [cytosol] => Putrescine [cytosol] + ADP [cytosol] + Phosphate [cytosol] + H+ [cytosol]. putrescine transport via ABC system (EC 3.6.3.31), encoded by RB604_RS16890 [WP_005931197.1] or RB604_RS16885 [WP_005931200.1] or RB604_RS16895 [WP_085930798.1].
- Glucuronate [extracellular space] + H+ [extracellular space] <=> Glucuronate [cytosol] + H+ [cytosol]. D-glucuronate transport via proton symport, reversible (EC 2.A.1.14.-), encoded by WP_005925645.1.
- NADH [cytosol] + 4.5 H+ [cytosol] + Ubiquinone-8 [cytosol] <=> NAD [cytosol] + 3.5 H+ [extracellular space] + Ubiquinol-8 [cytosol]. NADH dehydrogenase (ubiquinone-8 & 3.5 protons) (EC 1.6.5.3), encoded by RB604_RS08255 [WP_005925685.1] and WP_264380637.1 and RB604_RS08265 [WP_005925679.1] and WP_151873126.1 and RB604_RS08255 [WP_005925685.1] and WP_005925682.1 and RB604_RS08240 [WP_005925692.1] and nuoK [WP_025818955.1] and WP_005925703.1 and RB604_RS08245 [WP_005925690.1] and WP_130057810.1.
- Deoxyinosine [extracellular space] + H+ [extracellular space] <=> Deoxyinosine [cytosol] + H+ [cytosol]. deoxyinosine transport in via proton symport (periplasm), encoded by RB604_RS09430 [WP_005925070.1].
- D-Galacturonate [extracellular space] + H+ [extracellular space] <=> H+ [cytosol] + D-Galacturonate [cytosol]. D-galacturonate transport via proton symport, reversible (EC 2.A.1.14.-), encoded by WP_005925645.1.
- Galactose [extracellular space] + H+ [extracellular space] <=> H+ [cytosol] + Galactose [cytosol]. D-galactose transport in via proton symport, encoded by WP_264380424.1 or WP_224206223.1 or WP_021935650.1.
- H2O [cytosol] + ATP [cytosol] + K+ [extracellular space] => ADP [cytosol] + Phosphate [cytosol] + H+ [cytosol] + K+ [cytosol]. K(+)-importing ATPase (EC 3.6.3.10, 3.6.3.12, 7.2.2.d), encoded by WP_264379561.1 or kdpA [WP_005926428.1] or kdpB [WP_005926424.1].
- Fe2+ [cytosol] <=> Fe2+ [extracellular space]. iron (II) transport via diffusion (extracellular to periplasm), encoded by WP_264380555.1.
- L-Lactate [extracellular space] + H+ [extracellular space] <=> L-Lactate [cytosol] + H+ [cytosol]. L-lactate reversible transport via proton symport, encoded by WP_264380074.1.
- BET [extracellular space] + H2O [cytosol] + ATP [cytosol] => BET [cytosol] + ADP [cytosol] + Phosphate [cytosol] + H+ [cytosol]. Glycine betaine transport via ABC system (EC 3.A.1.12.-), encoded by (RB604_RS19775 [WP_005929659.1] and WP_130059360.1 and WP_264380496.1) or WP_264380496.1.
- Phosphate [cytosol] + H+ [cytosol] => Phosphate [extracellular space] + H+ [extracellular space]. Inorganic phosphate transporter (EC 2.A.20.-.-), encoded by RB604_RS20650 [WP_025819003.1] or RB604_RS17495 [WP_005930870.1].
- H+ [cytosol] + Na+ [extracellular space] <=> H+ [extracellular space] + Na+ [cytosol]. Proton sodium antiport, encoded by WP_264380462.1 or RB604_RS14160 [WP_005932350.1] or RB604_RS06220 [WP_005926905.1] or RB604_RS14160 [WP_005932350.1] or RB604_RS06220 [WP_005926905.1].
- Mn2+ [extracellular space] + H+ [extracellular space] => Mn2+ [cytosol] + H+ [cytosol]. manganese transport in via proton symport (EC 2.A.55.-.-), encoded by WP_005931407.1.
- Co2+ [cytosol] <=> Co2+ [extracellular space]. cobalt (Co+2) transport via diffusion (extracellular to periplasm), encoded by RB604_RS05490 [WP_005927257.1] or WP_005924260.1.
- Guanosine [extracellular space] + H+ [extracellular space] <=> H+ [cytosol] + Guanosine [cytosol]. Guanosine ion-coupled transport, encoded by RB604_RS09430 [WP_005925070.1].
- ARSENOBETAINE [extracellular space] + H2O [cytosol] + ATP [cytosol] => ARSENOBETAINE [cytosol] + ADP [cytosol] + Phosphate [cytosol] + H+ [cytosol]. arsenobetaine transport in via ABC system, encoded by RB604_RS19775 [WP_005929659.1] and WP_130059360.1 and WP_264380496.1.
- Hg2+ [cytosol] + H2O [cytosol] + ATP [cytosol] => Hg2+ [extracellular space] + ADP [cytosol] + Phosphate [cytosol] + H+ [cytosol]. Mercury (Hg+2) ABC transporter (periplasm), encoded by WP_021936203.1 or WP_217739620.1.
- Phosphate [extracellular space] + 3 Na+ [extracellular space] <=> Phosphate [cytosol] + 3 Na+ [cytosol]. phosphate transport in/out via three Na+ symporter (EC 2.A.58.-.-), encoded by RB604_RS02855 [WP_005928727.1].
- 0.5 O2 [cytosol] + 2 H+ [cytosol] + Menaquinol 8 [cytosol] => H2O [cytosol] + 2 H+ [extracellular space] + Menaquinone 8 [cytosol]. cytochrome oxidase bd (menaquinol-8: 2 protons) (periplasm), encoded by RB604_RS03765 [WP_005928255.1] or cydB [WP_005932319.1] or WP_264379889.1.
- crotonobetaine [extracellular space] + H2O [cytosol] + ATP [cytosol] => crotonobetaine [cytosol] + ADP [cytosol] + Phosphate [cytosol] + H+ [cytosol]. Crotono-betaine ABC transport, encoded by RB604_RS19775 [WP_005929659.1] and WP_130059360.1 and WP_264380496.1.
- L-Fucose [extracellular space] + H+ [extracellular space] <=> H+ [cytosol] + L-Fucose [cytosol]. L-fucose transport via proton symport, encoded by fucP [WP_005927413.1].
- Sulfate [extracellular space] + H+ [extracellular space] <=> Sulfate [cytosol] + H+ [cytosol]. sulfate transport in via proton symport (EC 2.A.53.-.-), encoded by RB604_RS04000 [WP_055293898.1].
- Vitamin B12 [extracellular space] + H2O [cytosol] + ATP [cytosol] => Vitamin B12 [cytosol] + ADP [cytosol] + Phosphate [cytosol] + H+ [cytosol]. Vitamin ABC transport, encoded by WP_224203939.1 or WP_264380222.1 or WP_264380221.1.
- L-Rhamnose [extracellular space] + H+ [extracellular space] <=> H+ [cytosol] + L-Rhamnose [cytosol]. L-rhamnose transport via proton symport, encoded by rhaT [WP_005926624.1].
- L-Lysine [cytosol] + H+ [extracellular space] <=> L-Lysine [extracellular space] + H+ [cytosol]. L-lysine transport out via proton antiport reversible, encoded by RB604_RS19695 [WP_005929702.1].
- Adenine [extracellular space] + H+ [extracellular space] <=> H+ [cytosol] + Adenine [cytosol]. adenine transport in via proton symport, encoded by RB604_RS09430 [WP_005925070.1].
- Calomide [extracellular space] + H2O [cytosol] + ATP [cytosol] => ADP [cytosol] + Phosphate [cytosol] + H+ [cytosol] + Calomide [cytosol]. Adenosylcobalamin transport via ABC system (periplasm) (EC 3.6.3.33), encoded by WP_264380222.1 or WP_264380221.1 or WP_224203939.1.
- Oxalate [extracellular space] + Formate [cytosol] <=> Formate [extracellular space] + Oxalate [cytosol]. TRANS-RXN-213.ce, encoded by RB604_RS09865 [WP_007478476.1].
- H2O [cytosol] => H2O [extracellular space]. H2Ot5, no gene assigned.
- fe3 [extracellular space] + H2O [cytosol] + ATP [cytosol] => fe3 [cytosol] + ADP [cytosol] + Phosphate [cytosol] + H+ [cytosol]. ATP phosphohydrolase (ferric-ion-transporting) (EC 3.6.3.30, 7.2.2.e), no gene assigned.
- O2 [extracellular space] <=> O2 [cytosol]. O2 transport via diffusion, no gene assigned.
- Methanol [extracellular space] <=> Methanol [cytosol]. Methanol diffusion, no gene assigned.
- CO2 [extracellular space] <=> CO2 [cytosol]. CO2 transporter via diffusion, no gene assigned.
- Ca2+ [extracellular space] + H+ [cytosol] => Ca2+ [cytosol] + H+ [extracellular space]. calcium transport in/out via proton antiporter (EC 2.A.19.-.-), no gene assigned.
- H2O [cytosol] + ATP [cytosol] + Heme [extracellular space] => ADP [cytosol] + Phosphate [cytosol] + Heme [cytosol] + H+ [cytosol]. Heme transport via ABC system, no gene assigned.
- H+ [extracellular space] + Thiamin [extracellular space] => H+ [cytosol] + Thiamin [cytosol]. Thiamine transporter, no gene assigned.
- H2O [cytosol] + ATP [cytosol] + BIOT [extracellular space] => ADP [cytosol] + Phosphate [cytosol] + H+ [cytosol] + BIOT [cytosol]. Biotin ABC transporter, no gene assigned.
- 1,2-Diacyl-sn-glycerol dioctadecanoyl [extracellular space] => 1,2-Diacyl-sn-glycerol dioctadecanoyl [cytosol]. 1,2 diacylglycerol transport via flipping (periplasm to cytoplasm, n-C18:0), no gene assigned.
- H2O [cytosol] + ATP [cytosol] + GSH [extracellular space] => ADP [cytosol] + Phosphate [cytosol] + GSH [cytosol] + H+ [cytosol]. Reduced glutathione via ABC system (periplasm) (EC 7.4.2.i), no gene assigned.
- Cu2+ [extracellular space] + H2O [cytosol] + ATP [cytosol] => Cu2+ [cytosol] + ADP [cytosol] + Phosphate [cytosol] + H+ [cytosol]. Copper transport via ABC system, encoded by WP_021936203.1 or WP_217739620.1.
- H2O [cytosol] + ATP [cytosol] + Cu2+ [cytosol] => ADP [cytosol] + Phosphate [cytosol] + Cu2+ [extracellular space] + H+ [cytosol]. Copper-transporting ATPase (EC 3.6.3.-, 3.6.3.4, 3.A.3.-.-), encoded by WP_021936203.1 or WP_217739620.1.
- Cl- [cytosol] <=> Cl- [extracellular space]. chloride (Cl-1) transport via diffusion (extracellular to periplasm), encoded by RB604_RS00225 [WP_005933626.1] or RB604_RS00225 [WP_005933626.1].
- H+ [cytosol] + 2 Cl- [extracellular space] <=> H+ [extracellular space] + 2 Cl- [cytosol]. Chloride/proton antiport, encoded by WP_217739286.1.
- Mg [cytosol] <=> Mg [extracellular space]. magnesium transport in/out via permease (no H+) (EC 1.A.35.-.-), encoded by RB604_RS05490 [WP_005927257.1] or WP_005924260.1.
- H2O [cytosol] + ATP [cytosol] + Mg [extracellular space] => ADP [cytosol] + Phosphate [cytosol] + H+ [cytosol] + Mg [cytosol]. Mg2+-importing ATPase (EC 3.6.3.2, 7.2.2.m), no gene assigned.
- 2 H+ [cytosol] + Mg [extracellular space] => 2 H+ [extracellular space] + Mg [cytosol]. magnesium (Mg+2) transport in/out via proton antiport (periplasm), no gene assigned.

Subsystem: Transport